SRR9221899.asm1 (Gibbons-Lab/2021_microbiome_course_data): Nucleotides
Organism: an organism or community that the file does not name
5 reactions and 2 genes.
The model file names no subsystems; reactions are grouped by the subsystem or pathway that their identifiers have in BiGG, VMH, KEGG or MetaCyc, so a group may be only a fragment of its pathway.

1. Adenylate kinase (d form) (ADKd)
   DAMP + DATP ⇌ 2 DADP  (cytosol)
   Genes: k79_100_56

2. ADPglucose diphosphatase (ADPGLC), EC 3.6.1.13, 3.6.1.21, 3.6.1.9
   ADPglucose + H2O → AMP + D-Glucose 1-phosphate + 2 H+  (cytosol)
   Genes: k79_12_100

3. Adenylate kinase (CPK1)
   CMP + CTP ⇌ 2 CDP  (cytosol)
   Genes: k79_100_56

4. Adenylate kinase (CYTK2_1)
   CTP + DCMP ⇌ CDP + DCDP  (cytosol)
   Genes: k79_100_56

5. Sulfate adenylyltransferase (SADT), EC 2.7.7.4
   ATP + H+ + Sulfate → Adenosine 5'-phosphosulfate + Diphosphate  (cytosol)

Genes: k79_100_56, k79_12_100